Path2Models BMID000000140989: Sulfur metabolism
Organism: Salmonella bongori (strain ATCC 43975 / DSM 13772 / NCTC 12419)
15 reactions and 27 genes.
The model assigns no subsystems; reactions are grouped by the KEGG pathway of their KEGG reaction, so a group may be only a fragment of its pathway. Arrows are two-way because the pipeline did not curate directions.

1. O3-acetyl-L-serine:hydrogen-sulfide 2-amino-2-carboxyethyltransferase (MNXR30965_i), EC 2.5.1.47, 2.5.1.49, 2.5.1.65, 4.2.99.8
   acetate + L-cysteine zwitterion <=> O-acetyl-L-serine zwitterion + hydrogen sulfide  (intracellular)
   Genes: cdsH [SBG_0403] or cysK [SBG_2228] or cysM [SBG_2236] or MetaCyc_GJAH_2237_MONOMER or MetaCyc_GJAH_2245_MONOMER

2. acetyl-CoA:L-serine O-acetyltransferase (MNXR4808_i), EC 2.3.1.30
   CoA + O-acetyl-L-serine zwitterion <=> acetyl-CoA(4-) + L-serine  (intracellular)
   Genes: cysE [SBG_3281] or MetaCyc_GJAH_3306_MONOMER

3. O4-succinyl-L-homoserine:hydrogen sulfide S-(3-amino-3-carboxypropyl)transferase (MNXR32404_i), EC 2.5.1.-, 2.5.1.48, 4.2.99.9
   O-succinyl-L-homoserinate(1-) + hydrogen sulfide <=> homocysteine zwitterion + succinate(2-)  (intracellular)
   Genes: metB [SBG_3599]

4. hydrogen-sulfide:NADP+ oxidoreductase (MNXR32737_i), EC 1.8.1.2, 1.8.2.2
   3 H2O + 3 NADP(+) + hydrogen sulfide <=> 3 H(+) + 3 NADPH + HSO(3)(-)  (intracellular)
   Genes: cysI [SBG_2562] or cysJ [SBG_2563] or MetaCyc_GJAH_2575_MONOMER or MetaCyc_GJAH_2576_MONOMER

5. adenosine 3',5'-bisphosphate,sulfite:oxidized-thioredoxin oxidoreductase (3'-phosphoadenosine-5'-phosphosulfate -forming) (MNXR4102_i), EC 1.8.4.8
   H(+) + thioredoxin disulfide + adenosine 3',5'-bisphosphate + HSO(3)(-) <=> thioredoxin + 3'-phosphoadenosine-5'-phosphosulfate  (intracellular)
   Genes: cysH [SBG_2561] or MetaCyc_GJAH_2576_MONOMER

6. ATP:adenylylsulfate 3'-phosphotransferase (MNXR513_i), EC 2.7.1.25
   H(+) + 3'-phosphoadenosine-5'-phosphosulfate + ADP <=> adenosine 5'-phosphosulfate + ATP  (intracellular)
   Genes: cysC [SBG_2547] or cysQ [SBG_3848] or MetaCyc_GJAH_2562_MONOMER

7. ATP:sulfate adenylyltransferase (MNXR4764_i), EC 2.7.7.4
   H(+) + ATP + sulfate <=> diphosphate(3-) + adenosine 5'-phosphosulfate  (intracellular)
   Genes: cysN [SBG_2548] or cysD [SBG_2549] or MetaCyc_GJAH_2563_MONOMER or MetaCyc_GJAH_2564_MONOMER

8. 3'-Phospho-5'-adenylyl sulfate 3'-phosphohydrolase (MNXR966_i), EC 3.1.3.7
   H2O + 3'-phosphoadenosine-5'-phosphosulfate <=> adenosine 5'-phosphosulfate + phosphate  (intracellular)
   Genes: cysQ [SBG_3848] or cysC [SBG_2547]

9. ADP:sulfate adenylyltransferase (MNXR4859_i), EC 2.7.7.5
   H(+) + sulfate + ADP <=> adenosine 5'-phosphosulfate + phosphate  (intracellular)
   Genes: cysN [SBG_2548] or cysD [SBG_2549]

10. Adenylylsulfate sulfohydrolase (MNXR5457_i), EC 3.6.2.1
   H2O + adenosine 5'-phosphosulfate <=> 2 H(+) + AMP + sulfate  (intracellular)
   Genes: cysN [SBG_2548] or cysD [SBG_2549]

11. Hydrogen-sulfide:ferredoxin oxidoreductase (MNXR56739_i), EC 1.8.7.1
   8 H(+) + 3 reduced ferredoxin + HSO(3)(-) <=> 3 oxidized ferredoxin + 3 H2O + hydrogen sulfide  (intracellular)
   Genes: cysI [SBG_2562] or cysJ [SBG_2563] or MetaCyc_GJAH_2576_MONOMER

12. hydrogen-sulfide:acceptor oxidoreductase (MNXR56720_i), EC 1.8.99.1
   3 H2O + hydrogen sulfide + an oxidized electron acceptor <=> 6 H(+) + AH2 + HSO(3)(-)  (intracellular)
   Genes: cysI [SBG_2562] or cysJ [SBG_2563] or MetaCyc_GJAH_2333_MONOMER or MetaCyc_GJAH_2334_MONOMER or MetaCyc_GJAH_2335_MONOMER or MetaCyc_GJAH_2576_MONOMER

13. thiosulfate:cyanide sulfurtranserase (MNXR1326_i), EC 2.8.1.1
   H(+) + hydrogen cyanide + trioxidosulfanidosulfate(1-) <=> H(+) + isothiocyanic acid + HSO(3)(-)  (intracellular)
   Genes: MetaCyc_GJAH_2319_MONOMER

14. Thiosulfate:dithioerythritol sulfurtransferase (MNXR33886_i), EC 2.8.1.5
   H(+) + cis-1,2-dithiane-4,5-diol + HSO(3)(-) + hydrogen sulfide <=> trioxidosulfanidosulfate(1-) + dithioerythritol  (intracellular)
   Genes: MetaCyc_GJAH_1894_MONOMER or MetaCyc_GJAH_1896_MONOMER

15. Succinyl-CoA:L-homoserine O-succinyltransferase (MNXR3051_i), EC 2.3.1.46
   CoA + O-succinyl-L-homoserinate(1-) <=> L-homoserine zwitterion + succinyl-CoA(5-)  (intracellular)
   Genes: metA [SBG_3652]